One subsystem of Results_151012_ethanol_0.25_iMM904_NADcorrected_1127_FTHFLm_YPEtoh_g_m_n_c (tlawrence3/Tasmanian-Devil), a genome-scale metabolic model of Saccharomyces cerevisiae S288C: 9 reactions and 11 genes.
The model file names no subsystems; reactions are grouped by the subsystem or pathway that their identifiers have in BiGG, VMH, KEGG or MetaCyc, so a group may be only a fragment of its pathway.

1. Imidazole-glycerol-3-phosphate synthase, EC 2.4.2.-, 4.1.3.-, 4.3.2.
   L_Glutamine + 5 5 phospho 1 deoxyribulos 1 ylamino methylideneamino 1 5 phosphoribosyl imidazole 4 carboxamide => 5 Amino 1 5 Phospho D ribosyl imidazole 4 carboxamide + D erythro 1 Imidazol 4 yl glycerol 3 phosphate + L_Glutamate  (cytosol)
   Genes: HIS7

2. Imidazoleglycerol-phosphate dehydratase, EC 4.2.1.19
   D erythro 1 Imidazol 4 yl glycerol 3 phosphate => 3 Imidazol 4 yl 2 oxopropyl phosphate  (cytosol)
   Genes: HIS3

3. Histidinol-phosphate transaminase, EC 2.6.1.9
   L_Glutamate + 3 Imidazol 4 yl 2 oxopropyl phosphate => 2_Oxoglutarate + L Histidinol phosphate  (cytosol)
   Genes: HIS5

4. Histidinol-phosphatase, EC 3.1.3.15
   L Histidinol phosphate => L_Histidinol  (cytosol)
   Genes: HIS2

5. Histidinol dehydrogenase, EC 1.1.1.23
   L_Histidinol => L_Histidine  (cytosol)
   Genes: HIS4

6. Phosphoribosylpyrophosphate synthetase, EC 2.7.6.1
   alpha D Ribose 5 phosphate <=> 5 Phospho alpha D ribose 1 diphosphate  (cytosol)
   Genes: PRS2 or PRS5 or PRS4 or PRS3 or PRS1

7. ATP phosphoribosyltransferase, EC 2.4.2.17
   AMP + 5 Phospho alpha D ribose 1 diphosphate => 1 5 Phosphoribosyl ATP  (cytosol)
   Genes: HIS1

8. Phosphoribosyl-ATP pyrophosphatase, EC 3.6.1.31
   1 5 Phosphoribosyl ATP => 1 5 Phosphoribosyl AMP  (cytosol)
   Genes: HIS4

9. Phosphoribosyl-AMP cyclohydrolase, EC 3.5.4.19
   1 5 Phosphoribosyl AMP => 1 5 Phosphoribosyl 5 5 phosphoribosylamino methylideneaminoimidazole 4 carboxamide  (cytosol)
   Genes: HIS4

Genes: HIS1, HIS4, HIS2, HIS5, HIS7, HIS3, PRS2, PRS5, PRS4, PRS3, PRS1

Subsystem: Histidine metabolism